One subsystem of Path2Models BMID000000142686, a genome-scale metabolic model of Chlamydia trachomatis L2b/Ams5: 13 reactions and 20 genes.
The model assigns no subsystems; reactions are grouped by the KEGG pathway of their KEGG reaction, so a group may be only a fragment of its pathway. Arrows are two-way because the pipeline did not curate directions.

- 2 H(+) + heme b ⇌ Fe(2+) + Protoporphyrin in the intracellular. protoheme ferro-lyase (protoporphyrin-forming) (EC 4.99.1.1), encoded by L2BAMS5_00510 or MetaCyc_GJU4_515_MONOMER.
- 3 hydrogen peroxide + Protoporphyrin ⇌ protoporphyrinogen(2-) + 3 dioxygen in the intracellular. protoporphyrinogen-IX:oxygen oxidoreductase (EC 1.3.3.4), encoded by L2BAMS5_00790 or MetaCyc_GJU4_790_MONOMER.
- 2 H(+) + dioxygen + coproporphyrinogen III(4-) ⇌ 2 CO(2) + 2 H2O + protoporphyrinogen(2-) in the intracellular. Coproporphyrinogen:oxygen oxidoreductase(decarboxylating) (EC 1.3.3.3), encoded by L2BAMS5_00054 or L2BAMS5_00791 or MetaCyc_GJU4_791_MONOMER.
- 2 CO(2) + 2 5'-deoxyadenosine + protoporphyrinogen(2-) + 2 L-methionine zwitterion ⇌ 2 S-adenosyl-L-methionine + coproporphyrinogen III(4-) in the intracellular. coproporphyrinogen-III:S-adenosyl-L-methionine oxidoreductase(decarboxylating) (EC 1.3.99.22), encoded by L2BAMS5_00054 or L2BAMS5_00791 or MetaCyc_GJU4_55_MONOMER.
- 4 H(+) + uroporphyrinogen III(8-) ⇌ 4 CO(2) + coproporphyrinogen III(4-) in the intracellular. Uroporphyrinogen-III carboxy-lyase (EC 4.1.1.37), encoded by L2BAMS5_00792 or MetaCyc_GJU4_792_MONOMER.
- 4 H(+) + uroporphyrinogen I ⇌ 4 CO(2) + coproporphyrinogen I in the intracellular. Uroporphyrinogen I carboxy-lyase (EC 4.1.1.37), encoded by L2BAMS5_00792 or MetaCyc_GJU4_792_MONOMER.
- Protoporphyrin + 3 Menaquinol ⇌ protoporphyrinogen(2-) + 3 Menaquinone in the intracellular. protoporphyrinogen IX:menaquinone oxidoreductase (EC 1.3.5.3), encoded by L2BAMS5_00790.
- H2O + uroporphyrinogen III(8-) ⇌ preuroporphyrinogen(8-) in the intracellular. Hydroxymethylbilane hydro-lyase(cyclizing) (EC 4.2.1.75), encoded by L2BAMS5_00452.
- H2O + 4 porphobilinogen(1-) ⇌ 4 NH4(+) + preuroporphyrinogen(8-) in the intracellular. porphobilinogen:(4-[2-carboxyethyl]-3-[carboxymethyl]pyrrol-2-yl)methyltransferase (hydrolysing) (EC 2.5.1.61, 4.2.1.24, 4.3.1.8), encoded by L2BAMS5_00305.
- H(+) + 2 H2O + porphobilinogen(1-) ⇌ 2 5-aminolevulinate in the intracellular. 5-aminolevulinate hydro-lyase (adding 5-aminolevulinate and cyclizing; porphobilinogen-forming) (EC 4.2.1.24), encoded by L2BAMS5_00665 or MetaCyc_GJU4_667_MONOMER.
- 5-aminolevulinate ⇌ (S)-4-amino-5-oxopentanoic acid zwitterion in the intracellular. (S)-4-Amino-5-oxopentanoate 4,5-aminomutase (EC 5.4.3.8), encoded by L2BAMS5_00214 or MetaCyc_GJU4_221_MONOMER.
- H(+) + NADPH + L-glutamyl-tRNA(Glu) ⇌ (S)-4-amino-5-oxopentanoic acid zwitterion + NADP(+) + tRNA(Glu) in the intracellular. L-glutamate-semialdehyde: NADP+ oxidoreductase(L-glutamyl-tRNA(Glu)-forming) (EC 1.2.1.70), encoded by L2BAMS5_00697 or MetaCyc_GJU4_699_MONOMER.
- ATP + L-glutamate + tRNA(Glu) ⇌ diphosphate(3-) + AMP + L-glutamyl-tRNA(Glu) in the intracellular. L-glutamate:tRNA(Glu) ligase (AMP-forming) (EC 6.1.1.17, 6.1.1.24), encoded by L2BAMS5_00465 or MetaCyc_GJU4_472_MONOMER.

Subsystem: Porphyrin and chlorophyll metabolism